Pathway: Oxidative phosphorylation - Streptomyces sp. ICC4
KEGG pathway stic00190
Organism: Streptomyces sp. ICC4 (Prokaryotes > Bacteria > Actinomycetota > Streptomyces)
Projected from a reference pathway through KEGG orthologs, so not all of it need apply to this organism.
Only part of this genome's gene assignments is listed here.
Class: Metabolism > Energy metabolism

## Reactions
  Succinate + Quinone => Fumarate + Hydroquinone. Quinone + Succinate <=> Hydroquinone + Fumarate (R02164, EC 1.3.5.1). Catalysed by succinate dehydrogenase flavoprotein subunit: DRB89_18540, DRB89_26980, DRB89_28080; succinate dehydrogenase iron-sulfur subunit: DRB89_18535, DRB89_26985, DRB89_28085.
  Ubiquinone + NADH + H+ => Ubiquinol + NAD+. Ubiquinone + NADH + H+ + 4 H+ <=> Ubiquinol + NAD+ + 4 H+ (R11945, EC 7.1.1.2). Catalysed by NADH-quinone oxidoreductase subunit A: DRB89_13535, DRB89_40815; NADH-quinone oxidoreductase subunit B: DRB89_13540, DRB89_40810; NADH-quinone oxidoreductase subunit C: DRB89_13545; NADH-quinone oxidoreductase subunit D: DRB89_13550, DRB89_15030; NADH-quinone oxidoreductase subunit E: DRB89_13555; NADH-quinone oxidoreductase subunit F: DRB89_13560; NADH-quinone oxidoreductase subunit G: DRB89_13565; NADH-quinone oxidoreductase subunit H: DRB89_13570, DRB89_41795; NADH-quinone oxidoreductase subunit I: DRB89_13575; NADH-quinone oxidoreductase subunit J: DRB89_13580, DRB89_22825; NADH-quinone oxidoreductase subunit K: DRB89_13585, DRB89_22820; NADH-quinone oxidoreductase subunit L: DRB89_13590, DRB89_22815; NADH-quinone oxidoreductase subunit M: DRB89_13595, DRB89_22810; NADH-quinone oxidoreductase subunit N: DRB89_13600, DRB89_22805.

## Other genes on the map
  DRB89_04870: cytochrome ubiquinol oxidase subunit I [K00425; EC 7.1.1.7]
  DRB89_06860: cytochrome ubiquinol oxidase subunit I [K00425; EC 7.1.1.7]
  cydB (DRB89_04865): (GenBank) cytochrome d ubiquinol oxidase subunit II [K00426; EC 7.1.1.7]
  cydB (DRB89_06855): (GenBank) cytochrome d ubiquinol oxidase subunit II [K00426; EC 7.1.1.7]
  DRB89_17815: RNA degradosome polyphosphate kinase [K00937; EC 2.7.4.1]
  DRB89_25970: inorganic pyrophosphatase [K01507; EC 3.6.1.1]
  atpB (DRB89_01505): F-type H+-transporting ATPase subunit a [K02108]
  DRB89_01485: F0F1 ATP synthase subunit alpha [K02111; EC 7.1.2.2, 7.2.2.1]
  atpD (DRB89_01475): (GenBank) F0F1 ATP synthase subunit beta [K02112; EC 7.1.2.2, 7.2.2.1]
  DRB89_01470: F0F1 ATP synthase subunit epsilon [K02114]
  DRB89_20415: protoheme IX farnesyltransferase [K02257; EC 2.5.1.141]
  DRB89_19345: heme A synthase [K02259; EC 1.17.99.9]
  ctaD (DRB89_02330): (GenBank) cytochrome c oxidase subunit I [K02274; EC 7.1.1.9]
  coxB (DRB89_02325): (GenBank) cytochrome c oxidase subunit II [K02275; EC 7.1.1.9]
  DRB89_02350: heme-copper oxidase subunit III [K02276; EC 7.1.1.9]
  DRB89_07485: NAD(P)/FAD-dependent oxidoreductase [K03885; EC 1.6.5.9]
  DRB89_15720: FAD-dependent oxidoreductase [K03885; EC 1.6.5.9]
  DRB89_31935: NAD(P)/FAD-dependent oxidoreductase [K03885; EC 1.6.5.9]
  DRB89_02355: cystathionine beta-lyase [K03889; EC 7.1.1.8]
  DRB89_02360: ubiquinol-cytochrome C reductase [K03890; EC 7.1.1.8]
  DRB89_02365: ubiquinol-cytochrome c reductase cytochrome b subunit [K03891; EC 7.1.1.8]
  DRB89_14630: HAD family hydrolase [K06019; EC 3.6.1.1]
  ppk2 (DRB89_01155): (GenBank) polyphosphate kinase 2 [K22468; EC 2.7.4.34]
  DRB89_02335: cytochrome c oxidase subunit 4 [K27109; EC 7.1.1.9]

## Modules complete in this genome
  NADH:quinone oxidoreductase, prokaryotes (M00144)
  Succinate dehydrogenase, prokaryotes (M00149)
  Cytochrome bc1 complex respiratory unit (M00151)
  Cytochrome c oxidase, prokaryotes (M00155)
  F-type ATPase, prokaryotes and chloroplasts (M00157)
